Purine catabolism in Enterococcus faecalis B2867
Subsystem of AGORA2 Enterococcus faecalis B2867, a genome-scale metabolic model of Enterococcus faecalis B2867, version 2.01. It holds 12 reactions and 12 genes.

- 5-amino-1-(5-phospho-D-ribosyl)imidazole-4-carboxylate + proton → 5-amino-1-(5-phospho-D-ribosyl)imidazole + Carbon dioxide in the cytosol. 5aizc decarboxylase (EC 4.1.1.21), encoded by (SOS_RS10720 and (SOS_RS10715 or SOS_RS13225)) or (SOS_RS13225 or SOS_RS10715) or SOS_RS10720.
- Adenosine + Water + proton → Inosine + Ammonium in the cytosol. Adenosine Deaminase (EC 3.5.4.4), encoded by SOS_RS19000.
- Inosine + hydrogenphosphate ⇌ Hypoxanthine + alpha-D-Ribose 1-phosphate in the cytosol. Purine-Nucleoside Phosphorylase (Inosine) (EC 2.4.2.1, 2.4.2.15), encoded by SOS_RS19060 or SOS_RS19065.
- Deoxyinosine + hydrogenphosphate ⇌ 2-Deoxy-D-ribose 1-phosphate + Hypoxanthine in the cytosol. Purine-Nucleoside Phosphorylase (Deoxyinosine) (EC 2.4.2.1, 2.4.2.4), encoded by SOS_RS19060 or SOS_RS19065.
- 2-deoxyadenosine + hydrogenphosphate ⇌ 2-Deoxy-D-ribose 1-phosphate + Adenine in the cytosol. Purine-Nucleoside Phosphorylase (Deoxyadenosine) (EC 2.4.2.1), encoded by SOS_RS19065 or SOS_RS19060.
- Deoxyguanosine + hydrogenphosphate ⇌ 2-Deoxy-D-ribose 1-phosphate + Guanine in the cytosol. Purine-Nucleoside Phosphorylase (Deoxyguanosine) (EC 2.4.2.1, 2.4.2.4), encoded by SOS_RS19065 or SOS_RS19060.
- Guanosine + hydrogenphosphate ⇌ Guanine + alpha-D-Ribose 1-phosphate in the cytosol. Purine-Nucleoside Phosphorylase (Guanosine) (EC 2.4.2.1, 2.4.2.15), encoded by SOS_RS19060 or SOS_RS19065.
- Adenosine + Water → Adenine + D-ribose in the cytosol. adenosine hydrolase (EC 3.2.2.8), encoded by SOS_RS11340.
- Allantoin + Water → allantoate + proton in the cytosol. allantoinase (EC 3.5.2.5), encoded by SOS_RS16595.
- Water + IMP → Inosine + hydrogenphosphate in the cytosol. 5-Nucleotidase (IMP) (EC 3.1.3.5, 3.1.3.99), encoded by SOS_RS18690.
- 5-Phospho-alpha-D-ribose 1-diphosphate + Xanthine → Diphosphate + Xanthosine 5-phosphate in the cytosol. xanthine phosphoribosyltransferase (EC 2.4.2.22, 2.4.2.8), encoded by SOS_RS19420 or SOS_RS13240.
- Water + Nicotinamide adenine dinucleotide + Xanthine → proton + Nicotinamide adenine dinucleotide - reduced + Urate in the cytosol. Xanthine:NAD+ Oxidoreductase (EC 1.17.1.4), encoded by unknown gene and SOS_RS14035 and SOS_RS14035.